# Metabolic pathways - Leptolyngbya sp. IPPAS B-1204 (part 1 of 3)
KEGG pathway lepi01100
Organism: Leptolyngbya sp. IPPAS B-1204 (Prokaryotes > Bacteria > Cyanobacteriota > Leptolyngbya)
Genes are placed on KEGG's reference pathway by orthology. The organism may not use every step.
Only part of this genome's gene assignments is listed here.
Class: Pathway map

[Valine/isoleucine biosynthesis, pyruvate => valine / 2-oxobutanoate => isoleucine (module M00019, complete in this genome)]
1) Pyruvate <=> (S)-2-Acetolactate. (S)-2-Acetolactate + CO2 <=> 2 Pyruvate (R00226, EC 2.2.1.6). Catalysed by acetolactate synthase I/II/III large subunit: ilvB (EDM05_68085); acetolactate synthase I/III small subunit: ilvN (EDM05_041890).
2) (S)-2-Acetolactate <=> 3-Hydroxy-3-methyl-2-oxobutanoic acid (R05071, EC 1.1.1.86). Catalysed by ketol-acid reductoisomerase: ilvC (EDM05_014600).
3) 3-Hydroxy-3-methyl-2-oxobutanoic acid => (R)-2,3-Dihydroxy-3-methylbutanoate. (R)-2,3-Dihydroxy-3-methylbutanoate + NADP+ <=> 3-Hydroxy-3-methyl-2-oxobutanoic acid + NADPH + H+ (R04440, EC 1.1.1.86). Catalysed by ketol-acid reductoisomerase: ilvC.
Alternative to steps 2-3: (S)-2-Acetolactate => (R)-2,3-Dihydroxy-3-methylbutanoate. (R)-2,3-Dihydroxy-3-methylbutanoate + NADP+ <=> (S)-2-Acetolactate + NADPH + H+ (R04439, EC 1.1.1.86). Catalysed by ketol-acid reductoisomerase: ilvC.
4) (R)-2,3-Dihydroxy-3-methylbutanoate <=> 3-Methyl-2-oxobutanoic acid. (R)-2,3-Dihydroxy-3-methylbutanoate <=> 3-Methyl-2-oxobutanoic acid + H2O (R04441, EC 4.2.1.9). Catalysed by dihydroxy-acid dehydratase: ilvD (EDM05_007965).
5) 3-Methyl-2-oxobutanoic acid <=> L-Valine. Reaction R01214.
6) New starting compound: 2-Oxobutanoate <=> (S)-2-Aceto-2-hydroxybutanoate. Pyruvate + 2-Oxobutanoate <=> (S)-2-Aceto-2-hydroxybutanoate + CO2 (R08648, EC 2.2.1.6). Catalysed by acetolactate synthase I/II/III large subunit: ilvB; acetolactate synthase I/III small subunit: ilvN.
7) (S)-2-Aceto-2-hydroxybutanoate <=> (R)-3-Hydroxy-3-methyl-2-oxopentanoate (R05069, EC 1.1.1.86). Catalysed by ketol-acid reductoisomerase: ilvC.
8) (R)-3-Hydroxy-3-methyl-2-oxopentanoate => (R)-2,3-Dihydroxy-3-methylpentanoate. (R)-2,3-Dihydroxy-3-methylpentanoate + NADP+ <=> (R)-3-Hydroxy-3-methyl-2-oxopentanoate + NADPH + H+ (R05068, EC 1.1.1.86). Catalysed by ketol-acid reductoisomerase: ilvC.
9) (R)-2,3-Dihydroxy-3-methylpentanoate <=> (S)-3-Methyl-2-oxopentanoic acid. (R)-2,3-Dihydroxy-3-methylpentanoate <=> (S)-3-Methyl-2-oxopentanoic acid + H2O (R05070, EC 4.2.1.9). Catalysed by dihydroxy-acid dehydratase: ilvD.
10) (S)-3-Methyl-2-oxopentanoic acid <=> L-Isoleucine. Reaction R02199.

[Citrate cycle, first carbon oxidation, oxaloacetate => 2-oxoglutarate (module M00010, complete in this genome)]
1) Oxaloacetate + Acetyl-CoA <=> Citrate. Citrate + CoA <=> Acetyl-CoA + H2O + Oxaloacetate (R00351, EC 2.3.3.5). Catalysed by 2-methylcitrate synthase: EDM05_014555.
2) Citrate <=> Isocitrate. Citrate <=> cis-Aconitate + H2O (R01325, EC 4.2.1.3). Catalysed by aconitate hydratase 2 / 2-methylisocitrate dehydratase: acnB (EDM05_65670). Then: Isocitrate <=> cis-Aconitate + H2O (R01900, EC 4.2.1.3). Catalysed by aconitate hydratase 2 / 2-methylisocitrate dehydratase: acnB. Alternatively: Citrate <=> Isocitrate (R01324, EC 4.2.1.3). Catalysed by aconitate hydratase 2 / 2-methylisocitrate dehydratase: acnB.
3) Isocitrate <=> 2-Oxoglutarate. Reaction R01899 then R00268 or R00267 or R00709.

[Lipoic acid biosynthesis, plants and bacteria, octanoyl-ACP => dihydrolipoyl-E2/H (module M00881, complete in this genome)]
1) Octanoyl-[acp] <=> [Lipoyl-carrier protein E2]-N6-octanoyl-L-lysine. Octanoyl-[acp] + Lipoyl-carrier protein E2 <=> [Lipoyl-carrier protein E2]-N6-octanoyl-L-lysine + Acyl-carrier protein (R12427, EC 2.3.1.181). Catalysed by lipoyl(octanoyl) transferase: lipB (EDM05_043960).
2) [Lipoyl-carrier protein E2]-N6-octanoyl-L-lysine <=> Enzyme N6-(dihydrolipoyl)lysine. [Lipoyl-carrier protein E2]-N6-octanoyl-L-lysine + [Fe-S] cluster scaffold protein carrying a [4Fe-4S]2+ cluster + 2 S-Adenosyl-L-methionine + 2 Reduced [2Fe-2S] ferredoxin + 8 H+ <=> Enzyme N6-(dihydrolipoyl)lysine + [Fe-S] cluster scaffold protein + 2 Hydrogen sulfide + 4 Fe2+ + 2 L-Methionine + 2 5'-Deoxyadenosine + 2 Oxidized [2Fe-2S] ferredoxin (R12423, EC 2.8.1.8). Catalysed by lipoyl synthase: lipA (EDM05_59395), lipA (EDM05_63670).
3) From the substrate of step 1: Octanoyl-[acp] <=> [Glycine cleavage system H]-N6-octanoyl-L-lysine. Octanoyl-[acp] + Glycine cleavage system H <=> [Glycine cleavage system H]-N6-octanoyl-L-lysine + Acyl-carrier protein (R12428, EC 2.3.1.181). Catalysed by lipoyl(octanoyl) transferase: lipB.
4) [Glycine cleavage system H]-N6-octanoyl-L-lysine <=> Dihydrolipoylprotein. [Glycine cleavage system H]-N6-octanoyl-L-lysine + [Fe-S] cluster scaffold protein carrying a [4Fe-4S]2+ cluster + 2 S-Adenosyl-L-methionine + 2 Reduced [2Fe-2S] ferredoxin + 8 H+ <=> Dihydrolipoylprotein + [Fe-S] cluster scaffold protein + 2 Hydrogen sulfide + 4 Fe2+ + 2 L-Methionine + 2 5'-Deoxyadenosine + 2 Oxidized [2Fe-2S] ferredoxin (R12424, EC 2.8.1.8). Catalysed by lipoyl synthase: lipA.

[C10-C20 isoprenoid biosynthesis, bacteria (module M00364, complete in this genome)]
1) Dimethylallyl diphosphate + Isopentenyl diphosphate <=> Geranyl diphosphate. Dimethylallyl diphosphate + Isopentenyl diphosphate <=> Diphosphate + Geranyl diphosphate (R01658, EC 2.5.1.1). Catalysed by geranylgeranyl diphosphate synthase, type II: crtE (EDM05_036910).
2) Geranyl diphosphate + Isopentenyl diphosphate <=> trans,trans-Farnesyl diphosphate. Geranyl diphosphate + Isopentenyl diphosphate <=> Diphosphate + trans,trans-Farnesyl diphosphate (R02003, EC 2.5.1.10). Catalysed by geranylgeranyl diphosphate synthase, type II: crtE.
3) trans,trans-Farnesyl diphosphate + Isopentenyl diphosphate <=> Geranylgeranyl diphosphate. trans,trans-Farnesyl diphosphate + Isopentenyl diphosphate <=> Diphosphate + Geranylgeranyl diphosphate (R02061, EC 2.5.1.29). Catalysed by geranylgeranyl diphosphate synthase, type II: crtE.

[Arginine biosynthesis, ornithine => arginine (module M00844, complete in this genome)]
1) Carbamoyl phosphate + L-Ornithine <=> L-Citrulline. Carbamoyl phosphate + L-Ornithine <=> Orthophosphate + L-Citrulline (R01398, EC 2.1.3.3). Catalysed by ornithine carbamoyltransferase: argF (EDM05_027840).
2) L-Citrulline + L-Aspartate <=> N-(L-Arginino)succinate. ATP + L-Citrulline + L-Aspartate <=> AMP + Diphosphate + N-(L-Arginino)succinate (R01954, EC 6.3.4.5). Catalysed by argininosuccinate synthase: argG (EDM05_67375).
3) N-(L-Arginino)succinate <=> L-Arginine + Fumarate. N-(L-Arginino)succinate <=> Fumarate + L-Arginine (R01086, EC 4.3.2.1). Catalysed by argininosuccinate lyase: argH (EDM05_64955).

[UDP-Glc biosynthesis, Glc => UDP-Glc (module M00549, complete in this genome)]
1) alpha-D-Glucose <=> alpha-D-Glucose 6-phosphate. Reaction R01786 or R02189.
2) alpha-D-Glucose 6-phosphate <=> D-Glucose 1-phosphate. D-Glucose 1-phosphate <=> alpha-D-Glucose 6-phosphate (R00959, EC 5.4.2.2). Catalysed by phosphoglucomutase: pgm (EDM05_66700).
3) D-Glucose 1-phosphate <=> UDP-glucose. UTP + D-Glucose 1-phosphate <=> Diphosphate + UDP-glucose (R00289, EC 2.7.7.9). Catalysed by UTP---glucose-1-phosphate uridylyltransferase: EDM05_59740.

[dTDP-L-Rha biosynthesis, Glc-1P => dTDP-L-Rha (module M00793, complete in this genome)]
1) D-Glucose 1-phosphate <=> dTDP-glucose. Reaction R02328.
2) dTDP-glucose <=> dTDP-4-oxo-6-deoxy-D-glucose. dTDP-glucose <=> dTDP-4-oxo-6-deoxy-D-glucose + H2O (R06513, EC 4.2.1.46). Catalysed by dTDP-glucose 4,6-dehydratase: rfbB (EDM05_62210).
3) dTDP-4-oxo-6-deoxy-D-glucose <=> dTDP-4-dehydro-beta-L-rhamnose (R06514, EC 5.1.3.13). Catalysed by dTDP-4-dehydrorhamnose 3,5-epimerase: rfbC (EDM05_026350), rfbC (EDM05_045605).
4) dTDP-4-dehydro-beta-L-rhamnose <=> dTDP-L-rhamnose. Reaction R02777.

[Proline degradation, proline => glutamate (module M00970, complete in this genome)]
1) L-Proline <=> (S)-1-Pyrroline-5-carboxylate. L-Proline + Quinone <=> (S)-1-Pyrroline-5-carboxylate + Hydroquinone (R01253, EC 1.5.5.2). Catalysed by RHH-type transcriptional regulator, proline utilization regulon repressor / proline dehydrogenase / delta 1-pyrroline-5-carboxylate dehydrogenase: pruA (EDM05_63145).
2) (S)-1-Pyrroline-5-carboxylate <=> L-Glutamate 5-semialdehyde. L-Glutamate 5-semialdehyde <=> (S)-1-Pyrroline-5-carboxylate + H2O (R03314). Non-enzymatic.
3) L-Glutamate 5-semialdehyde <=> L-Glutamate. L-Glutamate 5-semialdehyde + NADP+ + H2O <=> L-Glutamate + NADPH + H+ (R13148, EC 1.2.1.88). Catalysed by RHH-type transcriptional regulator, proline utilization regulon repressor / proline dehydrogenase / delta 1-pyrroline-5-carboxylate dehydrogenase: pruA.

[Lycopene biosynthesis, geranylgeranyl-PP => lycopene (module M00097, partly present)]
1) Geranylgeranyl diphosphate <=> Prephytoene diphosphate. 2 Geranylgeranyl diphosphate <=> Diphosphate + Prephytoene diphosphate (R02065, EC 2.5.1.32). Catalysed by 15-cis-phytoene synthase: crtB (EDM05_68650).
2) Prephytoene diphosphate <=> 15-cis-Phytoene. Prephytoene diphosphate <=> Diphosphate + 15-cis-Phytoene (R04218, EC 2.5.1.32). Catalysed by 15-cis-phytoene synthase: crtB.
3) 15-cis-Phytoene <=> 15,9'-dicis-Phytofluene. 15-cis-Phytoene + Plastoquinone <=> 15,9'-dicis-Phytofluene + Plastoquinol (R09653, EC 1.3.5.5). Catalysed by 15-cis-phytoene desaturase: pds (EDM05_68645).
4) 15,9'-dicis-Phytofluene <=> 9,15,9'-tricis-zeta-Carotene. 15,9'-dicis-Phytofluene + Plastoquinone <=> 9,15,9'-tricis-zeta-Carotene + Plastoquinol (R09654, EC 1.3.5.5). Catalysed by 15-cis-phytoene desaturase: pds.
5) 9,15,9'-tricis-zeta-Carotene <=> 9,9'-dicis-zeta-Carotene. Reaction R09655.
6) 9,9'-dicis-zeta-Carotene <=> 7,9,9'-tricis-Neurosporene. 9,9'-dicis-zeta-Carotene + Quinone <=> 7,9,9'-tricis-Neurosporene + Hydroquinone (R09656, EC 1.3.5.6). Catalysed by zeta-carotene desaturase: zds (EDM05_66145).
7) 7,9,9'-tricis-Neurosporene <=> 7,9,7',9'-tetracis-Lycopene. 7,9,9'-tricis-Neurosporene + Quinone <=> 7,9,7',9'-tetracis-Lycopene + Hydroquinone (R09658, EC 1.3.5.6). Catalysed by zeta-carotene desaturase: zds.
8) 7,9,7',9'-tetracis-Lycopene <=> Lycopene (R07512, EC 5.2.1.13). Catalysed by prolycopene isomerase: crtH (EDM05_68420).
9) From the product of step 2: 15-cis-Phytoene <=> all-trans-Phytofluene. Reaction R09692.
10) all-trans-Phytofluene <=> all-trans-zeta-Carotene. all-trans-Phytofluene + Acceptor <=> all-trans-zeta-Carotene + Reduced acceptor (R04787, EC 1.3.5.5). Catalysed by 15-cis-phytoene desaturase: pds.
11) all-trans-zeta-Carotene <=> all-trans-Neurosporene. all-trans-zeta-Carotene + Reduced acceptor + Oxygen <=> all-trans-Neurosporene + 2 H2O + Acceptor (R04798, EC 1.3.5.6). Catalysed by zeta-carotene desaturase: zds.
12) all-trans-Neurosporene <=> Lycopene. all-trans-Neurosporene + Reduced acceptor + Oxygen <=> Lycopene + Acceptor + 2 H2O (R04800, EC 1.3.5.6). Catalysed by zeta-carotene desaturase: zds.

[Histidine biosynthesis, PRPP => histidine (module M00026, partly present)]
1) 5-Phospho-alpha-D-ribose 1-diphosphate <=> 1-(5-Phospho-D-ribosyl)-ATP. 1-(5-Phospho-D-ribosyl)-ATP + Diphosphate <=> ATP + 5-Phospho-alpha-D-ribose 1-diphosphate (R01071, EC 2.4.2.17). Catalysed by ATP phosphoribosyltransferase: hisG (EDM05_044015).
2) 1-(5-Phospho-D-ribosyl)-ATP <=> Phosphoribosyl-AMP. 1-(5-Phospho-D-ribosyl)-ATP + H2O <=> Phosphoribosyl-AMP + Diphosphate (R04035, EC 3.6.1.31). Catalysed by phosphoribosyl-AMP cyclohydrolase / phosphoribosyl-ATP pyrophosphohydrolase: hisIE (EDM05_62895).
3) Phosphoribosyl-AMP <=> 5-(5-Phospho-D-ribosylaminoformimino)-1-(5-phosphoribosyl)-imidazole-4-carboxamide. Phosphoribosyl-AMP + H2O <=> 5-(5-Phospho-D-ribosylaminoformimino)-1-(5-phosphoribosyl)-imidazole-4-carboxamide (R04037, EC 3.5.4.19). Catalysed by phosphoribosyl-AMP cyclohydrolase / phosphoribosyl-ATP pyrophosphohydrolase: hisIE.
4) 5-(5-Phospho-D-ribosylaminoformimino)-1-(5-phosphoribosyl)-imidazole-4-carboxamide <=> N-(5'-Phospho-D-1'-ribulosylformimino)-5-amino-1-(5''-phospho-D-ribosyl)-4-imidazolecarboxamide (R04640, EC 5.3.1.16). Catalysed by phosphoribosylformimino-5-aminoimidazole carboxamide ribotide isomerase: hisA (EDM05_035935).
5) N-(5'-Phospho-D-1'-ribulosylformimino)-5-amino-1-(5''-phospho-D-ribosyl)-4-imidazolecarboxamide <=> D-erythro-1-(Imidazol-4-yl)glycerol 3-phosphate. N-(5'-Phospho-D-1'-ribulosylformimino)-5-amino-1-(5''-phospho-D-ribosyl)-4-imidazolecarboxamide + L-Glutamine <=> D-erythro-1-(Imidazol-4-yl)glycerol 3-phosphate + 1-(5'-Phosphoribosyl)-5-amino-4-imidazolecarboxamide + L-Glutamate (R04558, EC 4.3.2.10). Catalysed by imidazole glycerol-phosphate synthase subunit HisF: hisF (EDM05_011095).
6) D-erythro-1-(Imidazol-4-yl)glycerol 3-phosphate <=> 3-(Imidazol-4-yl)-2-oxopropyl phosphate. Reaction R03457.
7) 3-(Imidazol-4-yl)-2-oxopropyl phosphate <=> L-Histidinol phosphate. L-Histidinol phosphate + 2-Oxoglutarate <=> 3-(Imidazol-4-yl)-2-oxopropyl phosphate + L-Glutamate (R03243, EC 2.6.1.9). Catalysed by histidinol-phosphate aminotransferase: hisC (EDM05_031100).
8) L-Histidinol phosphate <=> L-Histidinol. Reaction R03013.
9) L-Histidinol <=> L-Histidinal. L-Histidinol + NAD+ <=> L-Histidinal + NADH + H+ (R03012, EC 1.1.1.23). Catalysed by histidinol dehydrogenase: hisD (EDM05_044470).
10) L-Histidinal <=> L-Histidine. L-Histidinal + H2O + NAD+ <=> L-Histidine + NADH + H+ (R01163, EC 1.1.1.23). Catalysed by histidinol dehydrogenase: hisD.

[Pentose phosphate pathway (Pentose phosphate cycle) (module M00004, partly present)]
1) beta-D-Glucose 6-phosphate <=> D-Glucono-1,5-lactone 6-phosphate. beta-D-Glucose 6-phosphate + NADP+ <=> D-Glucono-1,5-lactone 6-phosphate + NADPH + H+ (R02736, EC 1.1.1.363, 1.1.1.49). Catalysed by glucose-6-phosphate 1-dehydrogenase: zwf (EDM05_68720). Alternatively: beta-D-Glucose 6-phosphate + NAD+ <=> D-Glucono-1,5-lactone 6-phosphate + NADH + H+ (R10907, EC 1.1.1.363). Catalysed by glucose-6-phosphate 1-dehydrogenase: zwf.
2) D-Glucono-1,5-lactone 6-phosphate <=> 6-Phospho-D-gluconate. Reaction R02035.
3) 6-Phospho-D-gluconate <=> D-Ribulose 5-phosphate. 6-Phospho-D-gluconate + NADP+ <=> D-Ribulose 5-phosphate + CO2 + NADPH + H+ (R01528, EC 1.1.1.44). Catalysed by 6-phosphogluconate dehydrogenase: gnd (EDM05_039110). Alternatively: 6-Phospho-D-gluconate + NAD+ <=> D-Ribulose 5-phosphate + CO2 + NADH + H+ (R10221, EC 1.1.1.343). Catalysed by 6-phosphogluconate dehydrogenase: gnd.
4) D-Ribulose 5-phosphate <=> D-Xylulose 5-phosphate (R01529, EC 5.1.3.1). Catalysed by ribulose-phosphate 3-epimerase: rpe (EDM05_043600).
5) From the product of step 3: D-Ribulose 5-phosphate <=> D-Ribose 5-phosphate. D-Ribose 5-phosphate <=> D-Ribulose 5-phosphate (R01056, EC 5.3.1.6). Catalysed by ribose 5-phosphate isomerase A: rpiA (EDM05_65590).
6) D-Ribose 5-phosphate + D-Xylulose 5-phosphate <=> Sedoheptulose 7-phosphate + D-Glyceraldehyde 3-phosphate. Reaction R01641.
7) Sedoheptulose 7-phosphate + D-Glyceraldehyde 3-phosphate <=> D-Erythrose 4-phosphate + D-Fructose 6-phosphate (R08575, EC 2.2.1.2). Catalysed by transaldolase: tal (EDM05_053650).
8) D-Erythrose 4-phosphate + D-Xylulose 5-phosphate <=> D-Fructose 6-phosphate + D-Glyceraldehyde 3-phosphate. Reaction R01067.
9) D-Fructose 6-phosphate <=> alpha-D-Glucose 6-phosphate. Reaction R13199.
10) alpha-D-Glucose 6-phosphate <=> beta-D-Glucose 6-phosphate. Reaction R02739.

[Heme biosynthesis, plants and bacteria, glutamate => heme (module M00121, partly present)]
1) L-Glutamate <=> L-Glutamyl-tRNA(Glu). tRNA(Glu) + L-Glutamate + ATP <=> L-Glutamyl-tRNA(Glu) + Diphosphate + AMP (R05578, EC 6.1.1.17). Catalysed by glutamyl-tRNA synthetase: gltX (EDM05_67770).
2) L-Glutamyl-tRNA(Glu) <=> (S)-4-Amino-5-oxopentanoate. Reaction R04109.
3) (S)-4-Amino-5-oxopentanoate <=> 5-Aminolevulinate. 5-Aminolevulinate <=> (S)-4-Amino-5-oxopentanoate (R02272, EC 5.4.3.8). Catalysed by glutamate-1-semialdehyde 2,1-aminomutase: hemL (EDM05_028935).
4) 5-Aminolevulinate <=> Porphobilinogen. 2 5-Aminolevulinate <=> Porphobilinogen + 2 H2O (R00036, EC 4.2.1.24). Catalysed by porphobilinogen synthase: hemB (EDM05_007865), hemB (EDM05_022820).
5) Porphobilinogen <=> Hydroxymethylbilane. 4 Porphobilinogen + H2O <=> Hydroxymethylbilane + 4 Ammonia (R00084, EC 2.5.1.61). Catalysed by hydroxymethylbilane synthase: hemC (EDM05_018510).
6) Hydroxymethylbilane <=> Uroporphyrinogen III. Reaction R03165.
7) Uroporphyrinogen III <=> Coproporphyrinogen III. Uroporphyrinogen III <=> Coproporphyrinogen III + 4 CO2 (R03197, EC 4.1.1.37). Catalysed by uroporphyrinogen decarboxylase: hemE (EDM05_024020).
8) Coproporphyrinogen III <=> Protoporphyrinogen IX. Coproporphyrinogen III + Oxygen <=> Protoporphyrinogen IX + 2 CO2 + 2 H2O (R03220, EC 1.3.3.3). Catalysed by coproporphyrinogen III oxidase: hemF (EDM05_047005).
9) Protoporphyrinogen IX <=> Protoporphyrin. Protoporphyrinogen IX + 3 Acceptor <=> Protoporphyrin + 3 Reduced acceptor (R12605, EC 1.3.99.-). Catalysed by protoporphyrinogen IX oxidase: hemJ (EDM05_036960).
10) Protoporphyrin <=> Heme. Reaction R00310.

[Reductive pentose phosphate cycle (Calvin cycle) (module M00165, partly present)]
1) CO2 + D-Ribulose 1,5-bisphosphate <=> 3-Phospho-D-glycerate. Reaction R00024.
2) 3-Phospho-D-glycerate <=> 3-Phospho-D-glyceroyl phosphate. Reaction R01512.
3) 3-Phospho-D-glyceroyl phosphate <=> D-Glyceraldehyde 3-phosphate. Reaction R01061 or R01063.
4) D-Glyceraldehyde 3-phosphate <=> Glycerone phosphate (R01015, EC 5.3.1.1). Catalysed by triosephosphate isomerase (TIM): tpiA (EDM05_048730).
5) D-Glyceraldehyde 3-phosphate + Glycerone phosphate <=> D-Fructose 1,6-bisphosphate. D-Fructose 1,6-bisphosphate <=> Glycerone phosphate + D-Glyceraldehyde 3-phosphate (R01068, EC 4.1.2.13). Catalysed by fructose-bisphosphate aldolase, class II: fba (EDM05_029415).
6) D-Fructose 1,6-bisphosphate <=> D-Fructose 6-phosphate. D-Fructose 1,6-bisphosphate + H2O <=> D-Fructose 6-phosphate + Orthophosphate (R00762, EC 3.1.3.11). Catalysed by fructose-1,6-bisphosphatase I: fbp (EDM05_68725).
7) D-Fructose 6-phosphate + D-Glyceraldehyde 3-phosphate <=> D-Erythrose 4-phosphate + D-Xylulose 5-phosphate. Reaction R01067.
8) D-Erythrose 4-phosphate + Glycerone phosphate <=> Sedoheptulose 1,7-bisphosphate. Sedoheptulose 1,7-bisphosphate <=> Glycerone phosphate + D-Erythrose 4-phosphate (R01829, EC 4.1.2.13). Catalysed by fructose-bisphosphate aldolase, class II: fba.
9) From the product of step 7: D-Erythrose 4-phosphate + D-Fructose 6-phosphate <=> Sedoheptulose 7-phosphate + D-Glyceraldehyde 3-phosphate. Reaction R08575 (tal), as in step 7 of module M00004.
10) From the product of step 8: Sedoheptulose 1,7-bisphosphate <=> Sedoheptulose 7-phosphate. Reaction R01845.
11) Sedoheptulose 7-phosphate + D-Glyceraldehyde 3-phosphate <=> D-Ribose 5-phosphate + D-Xylulose 5-phosphate. Reaction R01641.
12) D-Ribose 5-phosphate <=> D-Ribulose 5-phosphate. Reaction R01056 (rpiA), as in step 5 of module M00004.
13) From the product of step 11: D-Xylulose 5-phosphate <=> D-Ribulose 5-phosphate. Reaction R01529 (rpe), as in step 4 of module M00004.
14) D-Ribulose 5-phosphate <=> D-Ribulose 1,5-bisphosphate. Reaction R01523.

[Lysine biosynthesis, DAP aminotransferase pathway, aspartate => lysine (module M00527, partly present)]
1) L-Aspartate <=> 4-Phospho-L-aspartate. ATP + L-Aspartate <=> ADP + 4-Phospho-L-aspartate (R00480, EC 2.7.2.4). Catalysed by aspartate kinase: EDM05_58840.
2) 4-Phospho-L-aspartate <=> L-Aspartate 4-semialdehyde. Reaction R02291.
3) L-Aspartate 4-semialdehyde <=> (2S,4S)-4-Hydroxy-2,3,4,5-tetrahydrodipicolinate. Reaction R10147.
4) (2S,4S)-4-Hydroxy-2,3,4,5-tetrahydrodipicolinate <=> 2,3,4,5-Tetrahydrodipicolinate. 2,3,4,5-Tetrahydrodipicolinate + NAD+ + H2O <=> (2S,4S)-4-Hydroxy-2,3,4,5-tetrahydrodipicolinate + NADH + H+ (R04198, EC 1.17.1.8). Catalysed by 4-hydroxy-tetrahydrodipicolinate reductase: dapB (EDM05_60280). Alternatively: 2,3,4,5-Tetrahydrodipicolinate + NADP+ + H2O <=> (2S,4S)-4-Hydroxy-2,3,4,5-tetrahydrodipicolinate + NADPH + H+ (R04199, EC 1.17.1.8). Catalysed by 4-hydroxy-tetrahydrodipicolinate reductase: dapB.
5) 2,3,4,5-Tetrahydrodipicolinate <=> LL-2,6-Diaminoheptanedioate. LL-2,6-Diaminoheptanedioate + 2-Oxoglutarate <=> 2,3,4,5-Tetrahydrodipicolinate + L-Glutamate + H2O (R07613, EC 2.6.1.83). Catalysed by LL-diaminopimelate aminotransferase: EDM05_047225.
6) LL-2,6-Diaminoheptanedioate <=> meso-2,6-Diaminoheptanedioate (R02735, EC 5.1.1.7). Catalysed by diaminopimelate epimerase: dapF (EDM05_60220).
7) meso-2,6-Diaminoheptanedioate <=> L-Lysine. Reaction R00451.

[Gluconeogenesis, oxaloacetate => fructose-6P (module M00003, partly present)]
1) Oxaloacetate <=> Phosphoenolpyruvate. Reaction R00431 or R00726 or R00341.
2) Phosphoenolpyruvate <=> 2-Phospho-D-glycerate. 2-Phospho-D-glycerate <=> Phosphoenolpyruvate + H2O (R00658, EC 4.2.1.11). Catalysed by enolase 1/2/3: eno (EDM05_008590).
3) 2-Phospho-D-glycerate <=> 3-Phospho-D-glycerate (R01518, EC 5.4.2.12). Catalysed by 2,3-bisphosphoglycerate-independent phosphoglycerate mutase: gpmI (EDM05_028755).
4) 3-Phospho-D-glycerate <=> 3-Phospho-D-glyceroyl phosphate. Reaction R01512.
5) 3-Phospho-D-glyceroyl phosphate <=> D-Glyceraldehyde 3-phosphate. Reaction R01061 or R01063.
6) D-Glyceraldehyde 3-phosphate <=> Glycerone phosphate. Reaction R01015 (tpiA), as in step 4 of module M00165.
7) Glycerone phosphate + D-Glyceraldehyde 3-phosphate <=> D-Fructose 1,6-bisphosphate. Reaction R01068 (fba), as in step 5 of module M00165.
8) D-Fructose 1,6-bisphosphate <=> D-Fructose 6-phosphate. Reaction R00762 (fbp), as in step 6 of module M00165.

[Shikimate pathway, phosphoenolpyruvate + erythrose-4P => chorismate (module M00022, partly present)]
1) Phosphoenolpyruvate + D-Erythrose 4-phosphate <=> 2-Dehydro-3-deoxy-D-arabino-heptonate 7-phosphate. Phosphoenolpyruvate + D-Erythrose 4-phosphate + H2O <=> 2-Dehydro-3-deoxy-D-arabino-heptonate 7-phosphate + Orthophosphate (R01826, EC 2.5.1.54). Catalysed by 3-deoxy-7-phosphoheptulonate synthase: aroF (EDM05_040895).
2) 2-Dehydro-3-deoxy-D-arabino-heptonate 7-phosphate <=> 3-Dehydroquinate. 2-Dehydro-3-deoxy-D-arabino-heptonate 7-phosphate <=> 3-Dehydroquinate + Orthophosphate (R03083, EC 4.2.3.4). Catalysed by 3-dehydroquinate synthase: aroB (EDM05_043740).
3) 3-Dehydroquinate <=> 3-Dehydroshikimate. 3-Dehydroquinate <=> 3-Dehydroshikimate + H2O (R03084, EC 4.2.1.10). Catalysed by 3-dehydroquinate dehydratase II: aroQ (EDM05_018785).
4) 3-Dehydroshikimate <=> Shikimate. Reaction R02413.
5) Shikimate <=> Shikimate 3-phosphate. Reaction R02412.
6) Shikimate 3-phosphate <=> 5-O-(1-Carboxyvinyl)-3-phosphoshikimate. Reaction R03460.
7) 5-O-(1-Carboxyvinyl)-3-phosphoshikimate <=> Chorismate. 5-O-(1-Carboxyvinyl)-3-phosphoshikimate <=> Chorismate + Orthophosphate (R01714, EC 4.2.3.5). Catalysed by chorismate synthase: aroC (EDM05_042930).

[Deoxyribonucleotide biosynthesis, ADP/GDP/CDP/UDP => dATP/dGTP/dCTP/dUTP (module M00053, partly present)]
1) ADP <=> dADP. Reaction R02017.
2) dADP <=> dATP. ATP + dADP <=> ADP + dATP (R01137, EC 2.7.4.6). Catalysed by nucleoside-diphosphate kinase: ndk (EDM05_042965).
3) New starting compound: GDP <=> dGDP. Reaction R02019.
4) dGDP <=> dGTP. ATP + dGDP <=> ADP + dGTP (R01857, EC 2.7.4.6). Catalysed by nucleoside-diphosphate kinase: ndk.
5) New starting compound: CDP <=> dCDP. Reaction R02024.
6) dCDP <=> dCTP. ATP + dCDP <=> ADP + dCTP (R02326, EC 2.7.4.6). Catalysed by nucleoside-diphosphate kinase: ndk.
7) New starting compound: UDP <=> dUDP. Reaction R02018.
8) dUDP <=> dUTP. ATP + dUDP <=> ADP + dUTP (R02331, EC 2.7.4.6). Catalysed by nucleoside-diphosphate kinase: ndk.

[C5 isoprenoid biosynthesis, non-mevalonate pathway (module M00096, partly present)]
1) D-Glyceraldehyde 3-phosphate + Pyruvate <=> 1-Deoxy-D-xylulose 5-phosphate. Pyruvate + D-Glyceraldehyde 3-phosphate <=> 1-Deoxy-D-xylulose 5-phosphate + CO2 (R05636, EC 2.2.1.7). Catalysed by 1-deoxy-D-xylulose-5-phosphate synthase: dxs (EDM05_63530).
2) 1-Deoxy-D-xylulose 5-phosphate <=> 2-C-Methyl-D-erythritol 4-phosphate. 2-C-Methyl-D-erythritol 4-phosphate + NADP+ <=> 1-Deoxy-D-xylulose 5-phosphate + NADPH + H+ (R05688, EC 1.1.1.267). Catalysed by 1-deoxy-D-xylulose-5-phosphate reductoisomerase: dxr (EDM05_001010).
3) 2-C-Methyl-D-erythritol 4-phosphate <=> 4-(Cytidine 5'-diphospho)-2-C-methyl-D-erythritol. Reaction R05633.
4) 4-(Cytidine 5'-diphospho)-2-C-methyl-D-erythritol <=> 2-Phospho-4-(cytidine 5'-diphospho)-2-C-methyl-D-erythritol. Reaction R05634.
5) 2-Phospho-4-(cytidine 5'-diphospho)-2-C-methyl-D-erythritol <=> 2-C-Methyl-D-erythritol 2,4-cyclodiphosphate. 2-Phospho-4-(cytidine 5'-diphospho)-2-C-methyl-D-erythritol <=> 2-C-Methyl-D-erythritol 2,4-cyclodiphosphate + CMP (R05637, EC 4.6.1.12). Catalysed by 2-C-methyl-D-erythritol 2,4-cyclodiphosphate synthase: ispF (EDM05_011005).
6) 2-C-Methyl-D-erythritol 2,4-cyclodiphosphate <=> 1-Hydroxy-2-methyl-2-butenyl 4-diphosphate. Reaction R08689 or R10859.
7) 1-Hydroxy-2-methyl-2-butenyl 4-diphosphate <=> Isopentenyl diphosphate. Reaction R05884.
8) Isopentenyl diphosphate <=> Dimethylallyl diphosphate (R01123, EC 5.3.3.2). Catalysed by isopentenyl-diphosphate Delta-isomerase: fni (EDM05_037400).

[Adenine ribonucleotide degradation, AMP => Urate (module M00958, partly present)]
1) AMP <=> IMP. Reaction R00181.
2) IMP <=> Inosine. IMP + H2O <=> Inosine + Orthophosphate (R01126, EC 3.1.3.5). Catalysed by 5'/3'-nucleotidase: surE (EDM05_018465), surE (EDM05_053935).
3) From the substrate of step 1: AMP <=> Adenosine. AMP + H2O <=> Adenosine + Orthophosphate (R00183, EC 3.1.3.5). Catalysed by 5'/3'-nucleotidase: surE.
4) Adenosine <=> Inosine. Adenosine + H2O <=> Inosine + Ammonia (R01560, EC 3.5.4.4). Catalysed by purine-nucleoside/S-methyl-5'-thioadenosine phosphorylase / adenosine deaminase: pgeF (EDM05_59195).
5) Inosine <=> Hypoxanthine. Inosine + Orthophosphate <=> Hypoxanthine + alpha-D-Ribose 1-phosphate (R01863, EC 2.4.2.1). Catalysed by purine-nucleoside/S-methyl-5'-thioadenosine phosphorylase / adenosine deaminase: pgeF.
6) Hypoxanthine <=> Xanthine. Reaction R01768 or R01769.
7) Xanthine <=> Urate. Reaction R02103 or R02107.

[Phenylalanine biosynthesis, chorismate => phenylpyruvate => phenylalanine (module M00024, partly present)]
1) Chorismate <=> Prephenate (R01715, EC 5.4.99.5). Catalysed by chorismate mutase: aroH (EDM05_015025).
2) Prephenate <=> Phenylpyruvate. Prephenate <=> Phenylpyruvate + H2O + CO2 (R01373, EC 4.2.1.51). Catalysed by prephenate dehydratase: pheA (EDM05_60450).
3) Phenylpyruvate <=> L-Phenylalanine. L-Phenylalanine + 2-Oxoglutarate <=> Phenylpyruvate + L-Glutamate (R00694, EC 2.6.1.9). Catalysed by histidinol-phosphate aminotransferase: hisC.

[Guanine ribonucleotide biosynthesis, IMP => GDP,GTP (module M00050, partly present)]
1) IMP <=> Xanthosine 5'-phosphate. Reaction R01130.
2) Xanthosine 5'-phosphate <=> GMP. ATP + Xanthosine 5'-phosphate + Ammonia <=> AMP + Diphosphate + GMP (R01230, EC 6.3.5.2). Catalysed by GMP synthase (glutamine-hydrolysing): guaA (EDM05_049400). Alternatively: ATP + Xanthosine 5'-phosphate + L-Glutamine + H2O <=> AMP + Diphosphate + GMP + L-Glutamate (R01231, EC 6.3.5.2). Catalysed by GMP synthase (glutamine-hydrolysing): guaA.
3) GMP <=> GDP. Reaction R00332.
4) GDP <=> GTP. ATP + GDP <=> ADP + GTP (R00330, EC 2.7.4.6). Catalysed by nucleoside-diphosphate kinase: ndk.

[Pyrimidine ribonucleotide biosynthesis, UMP => UDP/UTP,CDP/CTP (module M00052, partly present)]
1) UMP <=> UDP. ATP + UMP <=> ADP + UDP (R00158, EC 2.7.4.22). Catalysed by uridylate kinase: pyrH (EDM05_022440).
2) UDP <=> UTP. ATP + UDP <=> ADP + UTP (R00156, EC 2.7.4.6). Catalysed by nucleoside-diphosphate kinase: ndk.
3) UTP <=> CTP. Reaction R00571 or R00573.
4) CTP <=> CDP. ATP + CDP <=> ADP + CTP (R00570, EC 2.7.4.6). Catalysed by nucleoside-diphosphate kinase: ndk.

[NAD biosynthesis, aspartate => quinolinate => NAD (module M00115, partly present)]
1) L-Aspartate <=> Iminoaspartate. Reaction R00481 or R07410 or R07407.
2) Iminoaspartate <=> Quinolinate. Quinolinate + 2 H2O + Orthophosphate <=> Iminoaspartate + Glycerone phosphate (R04292, EC 2.5.1.72). Catalysed by quinolinate synthase: nadA (EDM05_014360).
3) Quinolinate <=> Nicotinate D-ribonucleotide. Nicotinate D-ribonucleotide + Diphosphate + CO2 <=> Quinolinate + 5-Phospho-alpha-D-ribose 1-diphosphate (R03348, EC 2.4.2.19). Catalysed by nicotinate-nucleotide pyrophosphorylase (carboxylating): nadC (EDM05_64060).
4) Nicotinate D-ribonucleotide <=> Deamino-NAD+. ATP + Nicotinate D-ribonucleotide <=> Diphosphate + Deamino-NAD+ (R03005, EC 2.7.7.18). Catalysed by nicotinate-nucleotide adenylyltransferase: nadD (EDM05_58890).
5) Deamino-NAD+ <=> NAD+. Reaction R00189 or R00257.

[Glycine cleavage system (module M00621, partly present)]
1) Glycine + Lipoylprotein <=> [Protein]-S8-aminomethyldihydrolipoyllysine + CO2. Reaction R03425.
